One subsystem of 1285585.0 (lanl/friendlyNets), a genome-scale metabolic model of Megasphaera sp. BL7: 13 reactions and 16 genes.
The model file names no subsystems; reactions are grouped by the subsystem or pathway that their identifiers have in BiGG, VMH, KEGG or MetaCyc, so a group may be only a fragment of its pathway.

1. ATP:D-xylulose 5-phosphotransferase, EC 2.7.1.17
   D-Lyxulose + ATP → D-Xylulose5-phosphate + ADP + H+  (cytosol)
   Genes: EPP14599.1 or EPP15347.1

2. 5-Dehydro-4-deoxy-D-glucuronate ketol-isomerase, EC 5.3.1.17
   5-Dehydro-4-deoxy-D-glucuronate ⇌ 2,5-Diketo-3-deoxy-D-gluconate  (cytosol)
   Genes: EPP15254.1

3. 2-Dehydro-3-deoxy-D-gluconate:NAD+ 5-oxidoreductase, EC 1.1.1.125, 1.1.1.127
   2-keto-3-deoxygluconate + NAD ⇌ NADH + H+ + 2,5-Diketo-3-deoxy-D-gluconate  (cytosol)
   Genes: EPP15256.1

4. UTP:alpha-D-glucose-1-phosphate uridylyltransferase, EC 2.7.7.9
   UTP + Glucose-1-phosphate → PPi + UDP-glucose  (cytosol)
   Genes: EPP17163.1 or EPP15607.1 or EPP15724.1

5. UDP-glucose:NAD+ 6-oxidoreductase, EC 1.1.1.22
   2 NAD + UDP-glucose + H2O ⇌ 2 NADH + UDPglucuronate + 3 H+  (cytosol)
   Genes: EPP15176.1 or EPP15968.1

6. D-Galacturonate aldose-ketose-isomerase, EC 5.3.1.12
   D-Galacturonate ⇌ D-Tagaturonate  (cytosol)
   Genes: EPP15072.1

7. D-Altronate:NAD+ 3-oxidoreductase, EC 1.1.1.58
   D-Altronate + NAD ⇌ NADH + H+ + D-Tagaturonate  (cytosol)
   Genes: EPP15071.1

8. D-Galacturonate aldose-ketose-isomerase, EC 5.3.1.12
   galacturonate ⇌ D-Tagaturonate  (cytosol)
   Genes: EPP15072.1

9. D-altronate hydro-lyase (2-dehydro-3-deoxy-D-gluconate-forming), EC 4.2.1.7
   D-Altronate → H2O + 2-keto-3-deoxygluconate  (cytosol)
   Genes: EPP15070.1

10. D-Mannonate:NAD+ 5-oxidoreductase, EC 1.1.1.57
   D-Mannonate + NAD ⇌ D-Fructuronate + NADH + H+  (cytosol)
   Genes: EPP16666.1

11. D-glucuronate aldose-ketose-isomerase, EC 5.3.1.12
   Glucuronate ⇌ D-Fructuronate  (cytosol)
   Genes: EPP15072.1

12. L-Arabitol:NADP+ 1-oxidoreductase, EC 1.1.1.21
   L-Lyxitol + NADP ⇌ L-Arabinose + NADPH + H+  (cytosol)
   Genes: EPP15585.1 or EPP17315.1

13. D-mannonate hydro-lyase, EC 4.2.1.8
   D-Mannonate → H2O + 2-keto-3-deoxygluconate  (cytosol)
   Genes: EPP16667.1

Genes: EPP15176.1, EPP15968.1, EPP14599.1, EPP15347.1, EPP15254.1, EPP17163.1, EPP15607.1, EPP15724.1, EPP15256.1, EPP15072.1, EPP15071.1, EPP15070.1, EPP16666.1, EPP15585.1, EPP17315.1, EPP16667.1

Subsystem: Pentose and glucuronate interconversions